Methane metabolism in Escherichia coli DEC3D
Subsystem of AGORA2 Escherichia coli DEC3D, a genome-scale metabolic model of Escherichia coli DEC3D, version 2.01. It holds 5 reactions and 6 genes.

1. 6-phospho-3-hexuloisomerase, EC 5.3.1.27
   D-arabino-6-Phospho-hex-3-ulose <=> D-Fructose 6-phosphate  (cytosol)
   Genes: WP_001149589.1 or BC43_RS04515

2. alpha,beta-Dihydroxyethyl-TPP:formaldehyde glycolaldehydetransferase
   alpha,beta-Dihydroxyethyl-ThDP + formaldehyde <=> glycerone + H+ + Thiamine diphosphate  (cytosol)
   Genes: WP_000006821.1

3. D-Xylulose-5-phosphate:formaldehyde glycolaldehydetransferase
   formaldehyde + D-xylulose 5-phosphate(2-) <=> glycerone + Glyceraldehyde 3-phosphate  (cytosol)
   Genes: WP_000006821.1

4. formaldehyde dehydrogenase, EC 1.1.1, 1.1.1.284
   hydroxymethylglutathione + NAD+ <=> S-formylglutathionate(1-) + H+ + NADH  (cytosol)
   Genes: BC43_RS22655 or WP_000842102.1

5. S-(hydroxymethyl)glutathione:NADP+ oxidoreductase, EC 1.1.1.284
   S-(hydroxymethyl)glutathione(1-) + NADP+ <=> S-formylglutathionate(1-) + H+ + NADPH  (cytosol)
   Genes: WP_000646142.1 or (BC43_RS22655 or WP_000842102.1)

Genes: WP_001149589.1, BC43_RS04515, WP_000006821.1, BC43_RS22655, WP_000842102.1, WP_000646142.1